Path2Models BMID000000141854: Vitamin B6 metabolism
Organism: Bacillus anthracis (strain A0248)
9 reactions and 5 genes.
The model assigns no subsystems; reactions are grouped by the KEGG pathway of their KEGG reaction, so a group may be only a fragment of its pathway. Arrows are two-way because the pipeline did not curate directions.

1. ATP:pyridoxal 5'-phosphotransferase, EC 2.7.1.35
   H(+) + pyridoxamine 5'-phosphate(1-) + ADP <-> ATP + pyridoxaminium(1+)  (intracellular)
   Genes: BAA_5692

2. pyridoxamine-5'-phosphate phosphohydrolase, EC 3.1.3.74
   H2O + pyridoxamine 5'-phosphate(1-) <-> pyridoxaminium(1+) + phosphate  (intracellular)
   Genes: BAA_5692

3. ATP:pyridoxine 5'-phosphotransferase, EC 2.7.1.-, 2.7.1.35
   H(+) + pyridoxine 5'-phosphate(2-) + ADP <-> ATP + pyridoxine  (intracellular)
   Genes: BAA_5692

4. pyridoxine-5'-phosphate phosphohydrolase, EC 3.1.3.74
   H2O + pyridoxine 5'-phosphate(2-) <-> pyridoxine + phosphate  (intracellular)
   Genes: BAA_5692

5. O-Phospho-4-hydroxy-L-threonine phospho-lyase (adding water), EC 4.2.3.1
   H2O + 4-(phosphonooxy)-L-threonine <-> 4-hydroxy-L-threonine + phosphate  (intracellular)
   Genes: BAA_2037

6. O-Phospho-4-hydroxy-L-threonine:2-oxoglutarate aminotransferase, EC 2.6.1.52
   2-oxoglutarate + 4-(phosphonooxy)-L-threonine <-> (R)-3-hydroxy-2-oxo-4-(phosphonatoooxy)butanoate + L-glutamate  (intracellular)
   Genes: BAA_3356

7. Pyridoxal 5-phosphate synthase, EC 4.3.3.6
   H(+) + pyridoxal 5'-phosphate + 3 H2O + L-glutamate + phosphate <-> D-ribulose 5-phosphate(2-) + L-glutamine zwitterion + D-glyceraldehyde 3-phosphate  (intracellular)
   Genes: BAA_0017 or BAA_0016

8. ATP:pyridoxal 5'-phosphotransferase, EC 2.7.1.35
   H(+) + pyridoxal 5'-phosphate + ADP <-> ATP + pyridoxal  (intracellular)
   Genes: BAA_5692

9. pyridoxal-5'-phosphate phosphohydrolase, EC 3.1.3.74
   pyridoxal + phosphate <-> pyridoxal 5'-phosphate + H2O  (intracellular)
   Genes: BAA_5692

Genes: BAA_0017, BAA_0016, BAA_5692, BAA_2037, BAA_3356